# Lysine biosynthesis - Flavobacterium psychrophilum FPG101
KEGG pathway fpy00300
Organism: Flavobacterium psychrophilum FPG101 (Prokaryotes > Bacteria > Bacteroidota > Flavobacterium)
Genes are placed on KEGG's reference pathway by orthology. The organism may not use every step.
Class: Metabolism > Amino acid metabolism

Lysine biosynthesis, succinyl-DAP pathway, aspartate => lysine (module M00016, partly present):
1. L-Aspartate => 4-Phospho-L-aspartate. ATP + L-Aspartate <=> ADP + 4-Phospho-L-aspartate (R00480, EC 2.7.2.4). Catalysed by aspartate kinase: FPG101_01680; bifunctional aspartokinase / homoserine dehydrogenase 1: FPG101_01435.
2. 4-Phospho-L-aspartate => L-Aspartate 4-semialdehyde. L-Aspartate 4-semialdehyde + Orthophosphate + NADP+ <=> 4-Phospho-L-aspartate + NADPH + H+ (R02291, EC 1.2.1.11). Catalysed by aspartate-semialdehyde dehydrogenase: FPG101_09005.
3. L-Aspartate 4-semialdehyde => (2S,4S)-4-Hydroxy-2,3,4,5-tetrahydrodipicolinate. L-Aspartate 4-semialdehyde + Pyruvate <=> (2S,4S)-4-Hydroxy-2,3,4,5-tetrahydrodipicolinate + H2O (R10147, EC 4.3.3.7). Catalysed by 4-hydroxy-tetrahydrodipicolinate synthase: FPG101_04690.
4. (2S,4S)-4-Hydroxy-2,3,4,5-tetrahydrodipicolinate => 2,3,4,5-Tetrahydrodipicolinate. 2,3,4,5-Tetrahydrodipicolinate + NAD+ + H2O <=> (2S,4S)-4-Hydroxy-2,3,4,5-tetrahydrodipicolinate + NADH + H+ (R04198, EC 1.17.1.8). Catalysed by 4-hydroxy-tetrahydrodipicolinate reductase: FPG101_10200. Alternatively: 2,3,4,5-Tetrahydrodipicolinate + NADP+ + H2O <=> (2S,4S)-4-Hydroxy-2,3,4,5-tetrahydrodipicolinate + NADPH + H+ (R04199, EC 1.17.1.8). Catalysed by 4-hydroxy-tetrahydrodipicolinate reductase: FPG101_10200.
5. 2,3,4,5-Tetrahydrodipicolinate => N-Succinyl-2-L-amino-6-oxoheptanedioate. Succinyl-CoA + 2,3,4,5-Tetrahydrodipicolinate + H2O <=> CoA + N-Succinyl-2-L-amino-6-oxoheptanedioate (R04365, EC 2.3.1.117). Catalysed by 2,3,4,5-tetrahydropyridine-2,6-dicarboxylate N-succinyltransferase: FPG101_05795.
6. N-Succinyl-2-L-amino-6-oxoheptanedioate <=> N-Succinyl-LL-2,6-diaminoheptanedioate. N-Succinyl-LL-2,6-diaminoheptanedioate + 2-Oxoglutarate <=> N-Succinyl-2-L-amino-6-oxoheptanedioate + L-Glutamate (R04475, EC 2.6.1.17). Catalysed by acetylornithine/N-succinyldiaminopimelate aminotransferase: FPG101_05065.
7. N-Succinyl-LL-2,6-diaminoheptanedioate => LL-2,6-Diaminoheptanedioate. Reaction R02734. No gene is listed for this step.
8. LL-2,6-Diaminoheptanedioate <=> meso-2,6-Diaminoheptanedioate (R02735, EC 5.1.1.7). Catalysed by diaminopimelate epimerase: FPG101_10650.
9. meso-2,6-Diaminoheptanedioate => L-Lysine. Reaction R00451. No gene is listed for this step.

Further reactions:
  2,3,4,5-Tetrahydrodipicolinate <=> LL-2,6-Diaminoheptanedioate. LL-2,6-Diaminoheptanedioate + 2-Oxoglutarate <=> 2,3,4,5-Tetrahydrodipicolinate + L-Glutamate + H2O (R07613, EC 2.6.1.83). Catalysed by LL-diaminopimelate aminotransferase: FPG101_01410.
  meso-2,6-Diaminoheptanedioate => UDP-N-acetylmuramoyl-L-alanyl-gamma-D-glutamyl-meso-2,6-diaminopimelate. ATP + UDP-N-acetylmuramoyl-L-alanyl-D-glutamate + meso-2,6-Diaminoheptanedioate <=> ADP + Orthophosphate + UDP-N-acetylmuramoyl-L-alanyl-gamma-D-glutamyl-meso-2,6-diaminopimelate (R02788, EC 6.3.2.13). Catalysed by UDP-N-acetylmuramoyl-L-alanyl-D-glutamate--2,6-diaminopimelate ligase: FPG101_03500.
  UDP-N-acetylmuramoyl-L-alanyl-gamma-D-glutamyl-meso-2,6-diaminopimelate => UDP-N-acetylmuramoyl-L-alanyl-D-glutamyl-6-carboxy-L-lysyl-D-alanyl-D-alanine. ATP + UDP-N-acetylmuramoyl-L-alanyl-gamma-D-glutamyl-meso-2,6-diaminopimelate + D-Alanyl-D-alanine <=> ADP + Orthophosphate + UDP-N-acetylmuramoyl-L-alanyl-D-glutamyl-6-carboxy-L-lysyl-D-alanyl-D-alanine (R04617, EC 6.3.2.10). Catalysed by Alr-MurF fusion protein: FPG101_07230; UDP-N-acetylmuramoyl-tripeptide--D-alanyl-D-alanine ligase: FPG101_11535.
  L-Homoserine <=> L-Aspartate 4-semialdehyde. L-Homoserine + NAD+ <=> L-Aspartate 4-semialdehyde + NADH + H+ (R01773, EC 1.1.1.3). Catalysed by bifunctional aspartokinase / homoserine dehydrogenase 1: FPG101_01435.
  L-Homoserine <=> L-Aspartate 4-semialdehyde. L-Homoserine + NADP+ <=> L-Aspartate 4-semialdehyde + NADPH + H+ (R01775, EC 1.1.1.3). Catalysed by bifunctional aspartokinase / homoserine dehydrogenase 1: FPG101_01435.
